A KEGG organism pathway
Organism: Caldicellulosiruptor acetigenus I77R1B (Prokaryotes > Bacteria > other Bacillota > Caldicellulosiruptor)
The steps and any description are KEGG's general ones. This genome's genes are matched to them by orthology.

Genes:
- Calkr_1741: preprotein translocase, SecY subunit [K03076]
- Calkr_1563: preprotein translocase, SecE subunit [K03073]
- Calkr_0471: preprotein translocase, SecG subunit [K03075]
- Calkr_0580: protein-export membrane protein SecD [K03072]
- Calkr_0581: protein-export membrane protein SecF [K03074]
- Calkr_0335: preprotein translocase, YajC subunit [K03210]
- Calkr_2628: membrane protein insertase, YidC/Oxa1 family [K03217]
- Calkr_0477: preprotein translocase, SecA subunit [K03070; EC 7.4.2.8]
- Calkr_0953: signal recognition particle protein [K03106; EC 3.6.5.4]
- ffs (Calkr_R0048): SRP RNA; RNA component of signal recognition particle [K01983]
- Calkr_1153: signal recognition particle-docking protein FtsY [K03110]
- Calkr_1653: signal peptidase I [K03100; EC 3.4.21.89]
- Calkr_1365: lipoprotein signal peptidase [K03101; EC 3.4.23.36]

The pathway described above: Protein export - Caldicellulosiruptor acetigenus I77R1B
KEGG pathway cki03060
Class: Genetic Information Processing > Folding, sorting and degradation
